# De Novo Triacylglycerol Biosynthesis TG(20:4(5Z,8Z,11Z,14Z)/18:1(11Z)/20:5(5Z,8Z,11Z,14Z,17Z)) (PW139607)

Organism: Mus musculus
Category: Metabolic
Propagated by homology from PW025688

## Description
A triglyceride (TG, triacylglycerol, TAG, or triacylglyceride) is an ester derived from glycerol and three fatty acids. Triglycerides are the main constituents of body fat in humans and other animals, as well as vegetable fat. They are also present in the blood to enable the bidirectional transference of adipose fat and blood glucose from the liver, and are a major component of human skin oils. (Wikipedia) De novo biosynthesis of triglycerides is also known as the phosphatidic acid pathway, and it is mainly associated with the liver and adipose tissue. All membrane-localized enzymes are coloured dark green in the image. First, dihydroxyacetone phosphate (or glycerone phosphate) from glycolysis is used by the cytosolic enzyme glycerol-3-phosphate dehydrogenase [NAD(+)] to synthesize sn-glycerol 3-phosphate. Second, the mitochondrial outer membrane enzyme glycerol-3-phosphate acyltransferase esterifies an acyl-group to the sn-1 position of sn-glycerol 3-phosphate to form 1-acyl-sn-glycerol 3-phosphate (lysophosphatidic acid or LPA). The next three steps are localized to the endoplasmic reticulum membrane. The enzyme 1-acyl-sn-glycerol-3-phosphate acyltransferase converts LPA into phosphatidic acid (1,2-diacyl-sn-glycerol 3-phosphate) by esterifying an acyl-group to the sn-2 position of the glycerol backbone. Next, magnesium-dependent phosphatidate phosphatase catalyzes the conversion of phosphatidic acid into diacylglycerol. Last, the enzyme diacylglycerol O-acyltransferase synthesizes triacylglycerol from diacylglycerol and a fatty acyl-CoA.

## Proteins
Glycerol-3-phosphate dehydrogenase [NAD(+)], cytoplasmic (Gpd1, P13707); Glycerol-3-phosphate dehydrogenase [NAD(+)], cytoplasmic (Gpd1, Q5DTS5); Glycerol-3-phosphate acyltransferase; 1-acyl-sn-glycerol-3-phosphate acyltransferase

## Genes in the diagram
Gpam, Agpat1, Lpin1, Dgat1

## Metabolites
Arachidonyl-CoA; cis-Vaccenoyl-CoA; Coenzyme A; DG(20:4(5Z,8Z,11Z,14Z)/18:1(11Z)/0:0); Dihydroxyacetone phosphate; Eicosapentaenoyl-CoA; Glycerol 3-phosphate; Hydrogen Ion; LysoPA(20:4(5Z,8Z,11Z,14Z)/0:0); NAD; NADH; PA(20:4(5Z,8Z,11Z,14Z)/18:1(11Z)); Phosphate; TG(20:4(5Z,8Z,11Z,14Z)/18:1(11Z)/20:5(5Z,8Z,11Z,14Z,17Z)); Water

## Reactions among these elements
1. Dihydroxyacetone phosphate + NADH => Glycerol 3-phosphate + NAD; catalyst: Glycerol-3-phosphate dehydrogenase [NAD(+)], cytoplasmic (Gpd1)
2. Arachidonyl-CoA + Glycerol 3-phosphate => Coenzyme A + LysoPA(20:4(5Z,8Z,11Z,14Z)/0:0); catalyst: Glycerol-3-phosphate acyltransferase (Gpam)
3. LysoPA(20:4(5Z,8Z,11Z,14Z)/0:0) + cis-Vaccenoyl-CoA => Coenzyme A + PA(20:4(5Z,8Z,11Z,14Z)/18:1(11Z)); catalyst: 1-Acyl-sn-glycerol-3-phosphate acyltransferase
4. PA(20:4(5Z,8Z,11Z,14Z)/18:1(11Z)) + Water => DG(20:4(5Z,8Z,11Z,14Z)/18:1(11Z)/0:0) + Phosphate; catalyst: Phosphatidate phosphatase
5. DG(20:4(5Z,8Z,11Z,14Z)/18:1(11Z)/0:0) + Eicosapentaenoyl-CoA => TG(20:4(5Z,8Z,11Z,14Z)/18:1(11Z)/20:5(5Z,8Z,11Z,14Z,17Z)) + Coenzyme A; catalyst: Diacylglycerol O-acyltransferase